Cardiolipin Biosynthesis CL(14:0/15:0/i-15:0/a-25:0) (PW201248)

Organism: Homo sapiens
Category: Metabolic

Summary
Cardiolipin (CL) is an important component of the inner mitochondrial membrane where it constitutes about 20% of the total lipid composition. It is essential for the optimal function of numerous enzymes that are involved in mitochondrial energy metabolism (Wikipedia). Cardiolipin biosynthesis occurs mainly in the mitochondria, but there also exists an alternative synthesis route for CDP-diacylglycerol that takes place in the endoplasmic reticulum. This second route may supplement this pathway. All membrane-localized enzymes are coloured dark green in the image. First, dihydroxyacetone phosphate (or glycerone phosphate) from glycolysis is used by the cytosolic enzyme glycerol-3-phosphate dehydrogenase [NAD(+)] to synthesize sn-glycerol 3-phosphate. Second, the mitochondrial outer membrane enzyme glycerol-3-phosphate acyltransferase esterifies an acyl-group to the sn-1 position of sn-glycerol 3-phosphate to form 1-acyl-sn-glycerol 3-phosphate (lysophosphatidic acid or LPA). Third, the enzyme 1-acyl-sn-glycerol-3-phosphate acyltransferase converts LPA into phosphatidic acid (PA or 1,2-diacyl-sn-glycerol 3-phosphate) by esterifying an acyl-group to the sn-2 position of the glycerol backbone. PA is then transferred to the inner mitochondrial membrane to continue cardiolipin synthesis. Fourth, magnesium-dependent phosphatidate cytidylyltransferase catalyzes the conversion of PA into CDP-diacylglycerol. Fifth, CDP-diacylglycerol--glycerol-3-phosphate 3-phosphatidyltransferase synthesizes phosphatidylglycerophosphate (PGP). Sixth, phosphatidylglycerophosphatase and protein-tyrosine phosphatase dephosphorylates PGP to form phosphatidylglycerol (PG). Last, cardiolipin synthase catalyzes the synthesis of cardiolipin by transferring a phosphatidyl group from a second CDP-diacylglycerol to PG. It requires a divalent metal cation cofactor.

Proteins
Glycerol-3-phosphate dehydrogenase [NAD(+)], cytoplasmic (GPD1, P21695); 1-Acyl-sn-glycerol-3-phosphate acyltransferase epsilon (AGPAT5, Q9NUQ2); Phosphatidate cytidylyltransferase 2 (CDS2, O95674); CDP-diacylglycerol--glycerol-3-phosphate 3-phosphatidyltransferase, mitochondrial (PGS1, Q32NB8); Phosphatidylglycerophosphatase and protein-tyrosine phosphatase 1 (PTPMT1, Q8WUK0); Cardiolipin synthase (CRLS1, Q9UJA2); Glycerol-3-phosphate acyltransferase

Genes in the diagram
GPAM

Metabolites
CDP-DG(14:0/15:0); CDP-DG(i-15:0/a-25:0); Coenzyme A; Cytidine monophosphate; Cytidine triphosphate; Dihydroxyacetone phosphate; Glycerol 3-phosphate; Hydrogen Ion; LysoPA(14:0/0:0); NAD; NADH; PA(14:0/15:0); Pentadecanoyl-CoA; PG(16:0/16:0); PGP(14:0/15:0); Phosphate; Pyrophosphate; Tetradecanoyl-CoA ; Water

Reactions among these elements
1. Dihydroxyacetone phosphate + NADH => Glycerol 3-phosphate + NAD; enzyme: Glycerol-3-phosphate dehydrogenase [NAD(+)], cytoplasmic (GPD1)
2. CDP-DG(14:0/15:0) + Glycerol 3-phosphate => PGP(14:0/15:0) + Cytidine monophosphate; enzyme: CDP-diacylglycerol--glycerol-3-phosphate 3-phosphatidyltransferase, mitochondrial
3. Tetradecanoyl-CoA  + Glycerol 3-phosphate => Coenzyme A + LysoPA(14:0/0:0); enzyme: Glycerol-3-phosphate acyltransferase (GPAM), glycerol-3-phosphate acyltransferase
4. LysoPA(14:0/0:0) + Pentadecanoyl-CoA => Coenzyme A + PA(14:0/15:0); enzyme: 1-Acyl-sn-glycerol-3-phosphate acyltransferase epsilon

References
PMID 16678169, PMID 21173190, PMID 22409430, PMID 16460752